Path2Models BMID000000140707: Phenylalanine metabolism
Organism: Pyrococcus yayanosii (strain CH1 / JCM 16557)
6 reactions and 6 genes.
The model assigns no subsystems; reactions are grouped by the KEGG pathway of their KEGG reaction, so a group may be only a fragment of its pathway. Arrows are two-way because the pipeline did not curate directions.

1. L-Phenylalanine:2-oxoglutarate aminotransferase (MNXR32168_i), EC 2.6.1.1, 2.6.1.24, 2.6.1.42, 2.6.1.5, 2.6.1.57, 2.6.1.58, 2.6.1.60, 2.6.1.7, 2.6.1.9
   2-oxoglutarate + L-phenylalanine <-> keto-phenylpyruvate + L-glutamate  (intracellular)
   Genes: PYCH_RS03940 or PYCH_RS01370 or MetaCyc_GHZ0_291_MONOMER or MetaCyc_GHZ0_1014_MONOMER
   KEGG R00694

2. L-phenylalanine:NAD+ oxidoreductase (deaminating) (MNXR7121_i), EC 1.4.1.20, 1.4.1.9
   H2O + NAD(+) + L-phenylalanine <-> H(+) + NADH(2-) + NH4(+) + keto-phenylpyruvate  (intracellular)
   Genes: PYCH_RS01370 or PYCH_RS03940
   KEGG R00688

3. Phenylethylalcohol:NAD+ oxidoreductase (MNXR15084_i), EC 1.1.1.1, 1.1.1.90
   H(+) + NADH(2-) + phenylacetaldehyde <-> 2-phenylethanol + NAD(+)  (intracellular)
   Genes: MetaCyc_GHZ0_1234_MONOMER
   KEGG R02611

4. 2-phenylacetamide amidohydrolase (MNXR706_i), EC 3.5.1.4
   H(+) + H2O + 2-phenylacetamide <-> H(+) + NH4(+) + phenylacetate  (intracellular)
   Genes: PYCH_RS03435
   KEGG R02540

5. L-Phenylalanine:oxygen oxidoreductase (deaminating) (MNXR10200_i), EC 1.4.3.2
   H2O + dioxygen + L-phenylalanine <-> NH4(+) + keto-phenylpyruvate + hydrogen peroxide  (intracellular)
   Genes: PYCH_RS01370 or PYCH_RS03940
   KEGG R00689

6. L-phenylalanine:pyruvate aminotransferase (MNXR8072_i), EC 2.6.1.58
   pyruvate + L-phenylalanine <-> keto-phenylpyruvate + L-alanine zwitterion  (intracellular)
   Genes: PYCH_RS01370 or PYCH_RS03940
   KEGG R00692

Genes: PYCH_RS03940, PYCH_RS01370, MetaCyc_GHZ0_291_MONOMER, MetaCyc_GHZ0_1014_MONOMER, PYCH_RS03435, MetaCyc_GHZ0_1234_MONOMER